A KEGG organism pathway
Organism: Ralstonia solanacearum Po82 (Prokaryotes > Bacteria > Betaproteobacteria > Ralstonia) (part 8 of 9)
Derived from the reference map by orthology, which does not show that the pathway is active here.

Further reactions:
  2-Polyprenyl-3-methyl-6-methoxy-1,4-benzoquinone <=> 2-Polyprenyl-3-methyl-5-hydroxy-6-methoxy-1,4-benzoquinone. 2-Polyprenyl-3-methyl-6-methoxy-1,4-benzoquinone + Reduced acceptor + Oxygen <=> 2-Polyprenyl-3-methyl-5-hydroxy-6-methoxy-1,4-benzoquinone + Acceptor + H2O (R08775, EC 1.14.13.-). Catalysed by 3-demethoxyubiquinol 3-hydroxylase: cat5.
  Links Ubiquinol and Ubiquinone. 2 Ubiquinol + Oxygen + 4 H+ <=> 2 Ubiquinone + 2 H2O + 4 H+ (R11325, EC 7.1.1.7). Catalysed by cytochrome bd ubiquinol oxidase subunit I: cydA (RSPO_m00754), RSPO_m00813; cytochrome bd ubiquinol oxidase subunit II: cytB (RSPO_m00753), appB (RSPO_m00814).
  Links Ubiquinol and Ubiquinone. 2 Ubiquinol + Oxygen + 8 H+ <=> 2 Ubiquinone + 2 H2O + 8 H+ (R11335, EC 7.1.1.3). Catalysed by cytochrome o ubiquinol oxidase subunit I: cyoB (RSPO_c00589).
  meso-2,6-Diaminoheptanedioate <=> UDP-N-acetylmuramoyl-L-alanyl-gamma-D-glutamyl-meso-2,6-diaminopimelate. ATP + UDP-N-acetylmuramoyl-L-alanyl-D-glutamate + meso-2,6-Diaminoheptanedioate <=> ADP + Orthophosphate + UDP-N-acetylmuramoyl-L-alanyl-gamma-D-glutamyl-meso-2,6-diaminopimelate (R02788, EC 6.3.2.13). Catalysed by UDP-N-acetylmuramoyl-L-alanyl-D-glutamate--2,6-diaminopimelate ligase: murE (RSPO_c00659).
  UDP-N-acetylmuramoyl-L-alanyl-gamma-D-glutamyl-meso-2,6-diaminopimelate <=> UDP-N-acetylmuramoyl-L-alanyl-D-glutamyl-6-carboxy-L-lysyl-D-alanyl-D-alanine. ATP + UDP-N-acetylmuramoyl-L-alanyl-gamma-D-glutamyl-meso-2,6-diaminopimelate + D-Alanyl-D-alanine <=> ADP + Orthophosphate + UDP-N-acetylmuramoyl-L-alanyl-D-glutamyl-6-carboxy-L-lysyl-D-alanyl-D-alanine (R04617, EC 6.3.2.10). Catalysed by UDP-N-acetylmuramoyl-tripeptide--D-alanyl-D-alanine ligase: murF (RSPO_c00660).
  UDP-N-acetylmuramoyl-L-alanyl-D-glutamyl-6-carboxy-L-lysyl-D-alanyl-D-alanine <=> Undecaprenyl-diphospho-N-acetylmuramoyl-L-alanyl-D-glutamyl-meso-2,6-diaminopimeloyl-D-alanyl-D-alanine. UDP-N-acetylmuramoyl-L-alanyl-D-glutamyl-6-carboxy-L-lysyl-D-alanyl-D-alanine + di-trans,poly-cis-Undecaprenyl phosphate <=> UMP + Undecaprenyl-diphospho-N-acetylmuramoyl-L-alanyl-D-glutamyl-meso-2,6-diaminopimeloyl-D-alanyl-D-alanine (R05630, EC 2.7.8.13). Catalysed by phospho-N-acetylmuramoyl-pentapeptide-transferase: mraY (RSPO_c00661).
  Undecaprenyl-diphospho-N-acetylmuramoyl-L-alanyl-D-glutamyl-meso-2,6-diaminopimeloyl-D-alanyl-D-alanine <=> Undecaprenyl-diphospho-N-acetylmuramoyl-(N-acetylglucosamine)-L-alanyl-D-glutamyl-meso-2,6-diaminopimeloyl-D-alanyl-D-alanine. Undecaprenyl-diphospho-N-acetylmuramoyl-L-alanyl-D-glutamyl-meso-2,6-diaminopimeloyl-D-alanyl-D-alanine + UDP-N-acetyl-alpha-D-glucosamine <=> Undecaprenyl-diphospho-N-acetylmuramoyl-(N-acetylglucosamine)-L-alanyl-D-glutamyl-meso-2,6-diaminopimeloyl-D-alanyl-D-alanine + UDP (R05032, EC 2.4.1.227). Catalysed by UDP-N-acetylglucosamine--N-acetylmuramyl-(pentapeptide) pyrophosphoryl-undecaprenol N-acetylglucosamine transferase: murG (RSPO_c00664).
  Sucrose <=> D-Glucose + D-Fructose. Sucrose + H2O <=> D-Fructose + D-Glucose (R00801, EC 3.2.1.20, 3.2.1.26). Catalysed by alpha-glucosidase: RSPO_c02283; beta-fructofuranosidase: scrB (RSPO_m01380).
  alpha,alpha-Trehalose <=> D-Glucose. alpha,alpha-Trehalose + H2O <=> 2 D-Glucose (R00010, EC 3.2.1.28). Catalysed by alpha,alpha-trehalase: treA (RSPO_m00289).
  UDP-glucose <=> alpha,alpha'-Trehalose 6-phosphate. UDP-glucose + alpha-D-Glucose 6-phosphate <=> UDP + alpha,alpha'-Trehalose 6-phosphate (R02737, EC 2.4.1.15). Catalysed by trehalose 6-phosphate synthase: RSPO_m00887, otsA (RSPO_m01062).
  alpha,alpha'-Trehalose 6-phosphate <=> alpha,alpha-Trehalose. alpha,alpha'-Trehalose 6-phosphate + H2O <=> alpha,alpha-Trehalose + Orthophosphate (R02778, EC 3.1.3.12). Catalysed by trehalose 6-phosphate phosphatase: otsB (RSPO_m00888).
  Cellulose <=> Cellobiose. Cellulose + H2O <=> Cellulose + Cellobiose (R02886, EC 3.2.1.91). Catalysed by cellulose 1,4-beta-cellobiosidase: celA (RSPO_m00409).
  Cellulose <=> Cellodextrin. Cellulose + H2O <=> Cellulose + Cellodextrin (R11307, EC 3.2.1.4). Catalysed by endoglucanase: egl (RSPO_m00159).
  Cellodextrin <=> Cellobiose (R11308, EC 3.2.1.4, 3.2.1.91). Catalysed by endoglucanase: egl; cellulose 1,4-beta-cellobiosidase: celA.
  D-Glucuronolactone <=> D-Glucarate. D-Glucuronolactone + NAD+ + 2 H2O <=> D-Glucarate + NADH + H+ (R02957, EC 1.2.1.3). Catalysed by aldehyde dehydrogenase (NAD+): gabD, betB.
  D-Glucarate <=> 5-Dehydro-4-deoxy-D-glucarate. D-Glucarate <=> 5-Dehydro-4-deoxy-D-glucarate + H2O (R02752, EC 4.2.1.40). Catalysed by glucarate dehydratase: gudD (RSPO_c02285), gudD2 (RSPO_m01147).
  5-Dehydro-4-deoxy-D-glucarate <=> 2,5-Dioxopentanoate. 5-Dehydro-4-deoxy-D-glucarate <=> 2,5-Dioxopentanoate + H2O + CO2 (R02279, EC 4.2.1.41). Catalysed by 5-dehydro-4-deoxyglucarate dehydratase: kdgD (RSPO_m01144).
  D-Glucarate <=> 2-Dehydro-3-deoxy-D-glucarate. D-Glucarate <=> 2-Dehydro-3-deoxy-D-glucarate + H2O (R08056, EC 4.2.1.40). Catalysed by glucarate dehydratase: gudD, gudD2.
  Toluate <=> cis-1,2-Dihydroxy-4-methylcyclohexa-3,5-diene-1-carboxylate. Toluate + Oxygen + NADPH + H+ <=> cis-1,2-Dihydroxy-4-methylcyclohexa-3,5-diene-1-carboxylate + NADP+ (R05291, EC 1.14.12.-). Catalysed by benzoate/toluate 1,2-dioxygenase subunit alpha: RSPO_c01861; benzoate/toluate 1,2-dioxygenase subunit beta: benB; benzoate/toluate 1,2-dioxygenase reductase component: RSPO_c01860.
  cis-1,2-Dihydroxy-4-methylcyclohexa-3,5-diene-1-carboxylate <=> 4-Methylcatechol. cis-1,2-Dihydroxy-4-methylcyclohexa-3,5-diene-1-carboxylate + NADP+ <=> 4-Methylcatechol + CO2 + NADPH + H+ (R05293, EC 1.3.1.67). Catalysed by dihydroxycyclohexadiene carboxylate dehydrogenase: RSPO_c01859.
  Indole-3-acetaldehyde <=> Indole-3-acetate. Indole-3-acetaldehyde + NAD+ + H2O <=> Indole-3-acetate + NADH + H+ (R02678, EC 1.2.1.3). Catalysed by aldehyde dehydrogenase (NAD+): gabD, betB.
  (Indol-3-yl)acetamide <=> Indole-3-acetate. (Indol-3-yl)acetamide + H2O <=> Indole-3-acetate + Ammonia (R03096, EC 3.5.1.4). Catalysed by amidase: gatA.
  4-Hydroxybenzoyl-CoA <=> 4-Hydroxybenzoate. 4-Hydroxybenzoyl-CoA + H2O <=> 4-Hydroxybenzoate + CoA (R01301, EC 3.1.2.23). Catalysed by 4-hydroxybenzoyl-CoA thioesterase: ybgC (RSPO_m00054).
  Phenylacetyl-CoA <=> Phenylacetic acid. Phenylacetyl-CoA + H2O <=> Phenylacetic acid + CoA (R09840, EC 3.1.2.-). Catalysed by acyl-CoA thioesterase: paaI (RSPO_c00634).
  3-Oxoadipyl-CoA <=> 3-Oxoadipate. Succinyl-CoA + 3-Oxoadipate <=> Succinate + 3-Oxoadipyl-CoA (R02990, EC 2.8.3.6). Catalysed by 3-oxoadipate CoA-transferase, alpha subunit: pcaI (RSPO_c01175); 3-oxoadipate CoA-transferase, beta subunit: pcaJ (RSPO_c01176).
  L-Formylkynurenine <=> Formylanthranilate. L-Formylkynurenine + H2O <=> Formylanthranilate + L-Alanine (R03936, EC 3.7.1.3). Catalysed by kynureninase: kynU.
  Formylanthranilate <=> Anthranilate. Formylanthranilate + H2O <=> Formate + Anthranilate (R00988, EC 3.5.1.9). Catalysed by arylformamidase: kynB.
  Anthranilate <=> L-Kynurenine. L-Kynurenine + H2O <=> Anthranilate + L-Alanine (R00987, EC 3.7.1.3). Catalysed by kynureninase: kynU.
  3-Hydroxyanthranilate <=> Cinnavalininate. 2 3-Hydroxyanthranilate + 4 Oxygen <=> Cinnavalininate + 2 Superoxide + 2 Hydrogen peroxide + 2 H+ (R02670, EC 1.11.1.21, 1.11.1.6). Catalysed by catalase: katE (RSPO_m01570); catalase-peroxidase: katG.
  Nicotinate D-ribonucleotide <=> Nicotinate. Nicotinate D-ribonucleotide + Diphosphate + ADP + Orthophosphate <=> Nicotinate + 5-Phospho-alpha-D-ribose 1-diphosphate + ATP + H2O + H+ (R01724, EC 6.3.4.21). Catalysed by nicotinate phosphoribosyltransferase: pncB (RSPO_c02338).
  Nicotinate <=> Nicotinamide. Nicotinamide + H2O <=> Nicotinate + Ammonia (R01268, EC 3.5.1.19). Catalysed by nicotinamidase/pyrazinamidase: pncA (RSPO_c01796).
  Nicotinate D-ribonucleotide <=> Nicotinate D-ribonucleoside. Nicotinate D-ribonucleotide + H2O <=> Nicotinate D-ribonucleoside + Orthophosphate (R03346, EC 3.1.3.5). Catalysed by 5'/3'-nucleotidase: surE.
  NAD+ <=> NADP+. ATP + NAD+ <=> ADP + NADP+ (R00104, EC 2.7.1.23). Catalysed by NAD+ kinase: ppnK (RSPO_c00851).
  NAD+ <=> Nicotinamide. NAD+ + Histone N6-acetyl-L-lysine + H2O <=> Nicotinamide + Histone-L-lysine + O-Acetyl-ADP-ribose + H+ (R10633, EC 2.3.1.286). Catalysed by NAD-dependent protein deacetylase/lipoamidase: npdA (RSPO_c02138).
  NAD+ <=> Nicotinamide. NAD+ + Protein N6-acetyl-L-lysine + H2O <=> Nicotinamide + Protein lysine + O-Acetyl-ADP-ribose + H+ (R10634, EC 2.3.1.286). Catalysed by NAD-dependent protein deacetylase/lipoamidase: npdA.
  NAD+ <=> NADP+. NADPH + NAD+ + H+ <=> NADP+ + NADH + H+ (R13176, EC 7.1.1.1). Catalysed by proton-translocating NAD(P)+ transhydrogenase subunit alpha: pntAb (RSPO_c00768), pntAa (RSPO_c00771); proton-translocating NAD(P)+ transhydrogenase subunit beta: pntB (RSPO_c00769).
  dGDP <=> dGTP. dGTP + Pyruvate <=> dGDP + Phosphoenolpyruvate (R01858, EC 2.7.1.40). Catalysed by pyruvate kinase: ttuE, pykA1, pykA2.
  dGDP <=> dGMP. ATP + dGMP <=> ADP + dGDP (R02090, EC 2.7.4.8). Catalysed by guanylate kinase: gmk.
  dCDP <=> dCMP. ATP + dCMP <=> ADP + dCDP (R01665, EC 2.7.4.25). Catalysed by CMP/dCMP kinase: cmk.
  Links Enzyme N6-(lipoyl)lysine + 4-Methyl-2-oxopentanoate and [Dihydrolipoyllysine-residue (2-methylpropanoyl)transferase] S-(3-methylbutanoyl)dihydrolipoyllysine. 4-Methyl-2-oxopentanoate + Enzyme N6-(lipoyl)lysine <=> [Dihydrolipoyllysine-residue (2-methylpropanoyl)transferase] S-(3-methylbutanoyl)dihydrolipoyllysine + CO2 (R01702, EC 1.2.4.4). Catalysed by 2-oxoisovalerate dehydrogenase E1 component subunit alpha: dxs; 2-oxoisovalerate dehydrogenase E1 component subunit beta: acoB.
  L-Alanine <=> D-Alanine (R00401, EC 5.1.1.1). Catalysed by alanine racemase: dadX (RSPO_c01985).
  (1R,6S)-1,6-Dihydroxycyclohexa-2,4-diene-1-carboxylate <=> Benzoate. Benzoate + NADPH + H+ + Oxygen <=> (1R,6S)-1,6-Dihydroxycyclohexa-2,4-diene-1-carboxylate + NADP+ (R05622, EC 1.14.12.10). Catalysed by benzoate/toluate 1,2-dioxygenase subunit alpha: RSPO_c01861; benzoate/toluate 1,2-dioxygenase subunit beta: benB; benzoate/toluate 1,2-dioxygenase reductase component: RSPO_c01860.
  Formate <=> CO2. Formate + NAD+ <=> H+ + CO2 + NADH (R00519, EC 1.17.1.9). Catalysed by formate dehydrogenase major subunit: fdhA (RSPO_c01074); formate dehydrogenase iron-sulfur subunit: fdhB (RSPO_c01075); formate dehydrogenase subunit gamma: RSPO_c01077.
  4-Guanidinobutanamide <=> 4-Guanidinobutanoate. 4-Guanidinobutanamide + H2O <=> 4-Guanidinobutanoate + Ammonia (R03180, EC 3.5.1.4). Catalysed by amidase: gatA.
  D-Arginine <=> 5-Guanidino-2-oxopentanoate. D-Arginine + 2-Oxo acid <=> 5-Guanidino-2-oxopentanoate + D-Amino acid (R02924, EC 2.6.1.21). Catalysed by D-alanine transaminase: ilvE.
  Indole <=> L-Tryptophan. L-Serine + Indole <=> L-Tryptophan + H2O (R00674, EC 4.2.1.20). Catalysed by tryptophan synthase alpha chain: trpA; tryptophan synthase beta chain: trpB.
  3-Dehydroshikimate <=> Shikimate. Shikimate + NAD+ <=> 3-Dehydroshikimate + NADH + H+ (R06847, EC 1.1.1.24). Catalysed by quinate/shikimate dehydrogenase (NAD+): aroE (RSPO_m00665).
  Pyridoxal phosphate <=> Pyridoxamine phosphate. Pyridoxamine phosphate + H2O + Oxygen <=> Pyridoxal phosphate + Ammonia + Hydrogen peroxide (R00277, EC 1.4.3.5). Catalysed by pyridoxamine 5'-phosphate oxidase: pdxH, pdxH2.
  D-Gluconic acid <=> D-Glucono-1,5-lactone. D-Glucono-1,5-lactone + H2O <=> D-Gluconic acid (R01519, EC 3.1.1.17). Catalysed by gluconolactonase: RSPO_m01142.
  D-Gluconic acid <=> 6-Phospho-D-gluconate. ATP + D-Gluconic acid <=> ADP + 6-Phospho-D-gluconate (R01737, EC 2.7.1.12). Catalysed by gluconokinase: gntK (RSPO_c02957).
  O-Phospho-L-serine <=> L-Cysteine. O-Phospho-L-serine + Hydrogen sulfide <=> L-Cysteine + Orthophosphate (R07274, EC 2.5.1.47). Catalysed by cysteine synthase: cysK.
  Thymine <=> Thymidine. Thymidine + Orthophosphate <=> Thymine + 2-Deoxy-D-ribose 1-phosphate (R01570, EC 2.4.2.2). Catalysed by purine/pyrimidine-nucleoside phosphorylase: RSPO_c00900.
  dTTP <=> dTMP. dTTP + H2O <=> dTMP + Diphosphate (R11323, EC 3.6.1.-). Catalysed by nucleoside triphosphate pyrophosphatase: maf.
  Thymidine <=> dTMP. dTMP + H2O <=> Thymidine + Orthophosphate (R01569, EC 3.1.3.5). Catalysed by 5'/3'-nucleotidase: surE.
  7,8-Diaminononanoate <=> 8-Amino-7-(carboxyamino)nonanoate. 7,8-Diaminononanoate + CO2 <=> 8-Amino-7-(carboxyamino)nonanoate (R12933, EC 6.3.3.3). Catalysed by dethiobiotin synthetase: bioD.
  Pimeloyl-CoA <=> 6-Carboxyhex-2-enoyl-CoA. Pimeloyl-CoA + NAD+ <=> 6-Carboxyhex-2-enoyl-CoA + NADH + H+ (R05311, EC 1.3.1.62). Catalysed by pimeloyl-CoA dehydrogenase large subunit: gcdH (RSPO_c01390); pimeloyl-CoA dehydrogenase small subunit: caiA (RSPO_c01391).
  3-Hydroxypimeloyl-CoA <=> 3-Oxopimeloyl-CoA. 3-Hydroxypimeloyl-CoA + NAD+ <=> 3-Oxopimeloyl-CoA + NADH + H+ (R05305, EC 1.1.1.35). Catalysed by 3-hydroxyacyl-CoA dehydrogenase: fadB, RSPO_c02920.
  3-Oxopimeloyl-CoA <=> Glutaryl-CoA. 3-Oxopimeloyl-CoA + CoA <=> Glutaryl-CoA + Acetyl-CoA (R05586, EC 2.3.1.16). Catalysed by acetyl-CoA acyltransferase: RSPO_c02919.
  (S)-Ureidoglycolate <=> Urea. (S)-Ureidoglycolate <=> Glyoxylate + Urea (R00776, EC 4.3.2.3). Catalysed by ureidoglycolate lyase: allA (RSPO_c00189).
  Urea <=> HCO3-. Urea + 2 H2O <=> HCO3- + 2 Ammonia (R13420, EC 3.5.1.5). Catalysed by urease subunit alpha: ureC (RSPO_c01403); urease subunit beta: ureB (RSPO_c01402); urease subunit gamma: ureA (RSPO_c01400).
  HCO3- <=> CO2. HCO3- + H+ <=> CO2 + H2O (R10092, EC 4.2.1.1). Catalysed by carbonic anhydrase: can (RSPO_c03129), can (RSPO_m00095).
  alpha-Maltose 1-phosphate <=> Amylose. alpha-Maltose 1-phosphate + Amylose(n) <=> Orthophosphate + Amylose(n+2) (R09994, EC 2.4.99.16). Catalysed by starch synthase (maltosyl-transferring): glgE (RSPO_m00239).
  Starch <=> Dextrin. Starch <=> Dextrin + Maltose (R02112, EC 3.2.1.1). Catalysed by maltose alpha-D-glucosyltransferase / alpha-amylase: treS (RSPO_m00238).
  Maltodextrin <=> Maltose. Maltodextrin + H2O <=> Maltose (R11262, EC 3.2.1.1). Catalysed by maltose alpha-D-glucosyltransferase / alpha-amylase: treS.
  Maltose <=> D-Glucose. Maltose + H2O <=> 2 D-Glucose (R00028, EC 3.2.1.20). Catalysed by alpha-glucosidase: RSPO_c02283.
  Maltose <=> alpha,alpha-Trehalose (R01557, EC 5.4.99.16). Catalysed by maltose alpha-D-glucosyltransferase / alpha-amylase: treS.
  Maltose <=> D-Glucose. Amylose + n D-Glucose <=> n Maltose (R05196, EC 2.4.1.25). Catalysed by 4-alpha-glucanotransferase: malQ.
  S-Adenosyl-L-homocysteine <=> S-Inosyl-L-homocysteine. S-Adenosyl-L-homocysteine + H2O <=> S-Inosyl-L-homocysteine + Ammonia (R00193, EC 3.5.4.28). Catalysed by 5-methylthioadenosine/S-adenosylhomocysteine deaminase: atzB.
  Tetrahydrobiopterin <=> 4a-Hydroxytetrahydrobiopterin. L-Phenylalanine + Tetrahydrobiopterin + Oxygen <=> L-Tyrosine + 4a-Hydroxytetrahydrobiopterin (R07211, EC 1.14.16.1). Catalysed by phenylalanine-4-hydroxylase: phhA.
  4a-Hydroxytetrahydrobiopterin <=> Dihydrobiopterin. 4a-Hydroxytetrahydrobiopterin <=> Dihydrobiopterin + H2O (R04734, EC 4.2.1.96). Catalysed by 4a-hydroxytetrahydrobiopterin dehydratase: phhB (RSPO_c00085).
  Tetrahydrobiopterin <=> 7,8-Dihydrobiopterin. Tetrahydrobiopterin + NADP+ <=> 7,8-Dihydrobiopterin + NADPH + H+ (R11765, EC 1.5.1.3). Catalysed by dihydrofolate reductase: folA.
  L-Ornithine <=> L-Proline. L-Ornithine <=> L-Proline + Ammonia (R00671, EC 4.3.1.12). Catalysed by ornithine cyclodeaminase: arcB (RSPO_m00318).
  O-Acetyl-L-serine <=> S-Sulfo-L-cysteine. O-Acetyl-L-serine + Thiosulfate <=> S-Sulfo-L-cysteine + Acetate (R03132, EC 2.5.1.144). Catalysed by S-sulfo-L-cysteine synthase (O-acetyl-L-serine-dependent): cysM (RSPO_c02440).
  Tyramine <=> 4-Hydroxyphenylacetaldehyde. Tyramine + H2O + Oxygen <=> 4-Hydroxyphenylacetaldehyde + Ammonia + Hydrogen peroxide (R02382, EC 1.4.3.21). Catalysed by primary-amine oxidase: tynA.
  1,3-Diaminopropane <=> 3-Aminopropanal. 1,3-Diaminopropane + Oxygen + H2O <=> 3-Aminopropanal + Ammonia + Hydrogen peroxide (R03139, EC 1.4.3.21). Catalysed by primary-amine oxidase: tynA.
  Reduced FMN <=> FMN. Reduced FMN + NADP+ <=> FMN + NADPH + H+ (R05706, EC 1.5.1.38). Catalysed by FMN reductase: RSPO_c02019.
  Reduced FMN <=> Prenylated FMNH2. Dimethylallyl phosphate + Reduced FMN <=> Prenylated FMNH2 + Orthophosphate (R11225, EC 2.5.1.129). Catalysed by flavin prenyltransferase: ubiX.
  S-(Hydroxymethyl)glutathione <=> S-Formylglutathione. S-(Hydroxymethyl)glutathione + NAD+ <=> S-Formylglutathione + NADH + H+ (R06983, EC 1.1.1.284). Catalysed by S-(hydroxymethyl)glutathione dehydrogenase / alcohol dehydrogenase: adhC2.
  S-Formylglutathione <=> Formate. S-Formylglutathione + H2O <=> Formate + Glutathione (R00527, EC 3.1.2.12). Catalysed by S-formylglutathione hydrolase: esd (RSPO_c02757).
  Dimethylamine <=> Methylamine. Dimethylamine + H2O + Electron-transferring flavoprotein <=> Methylamine + Formaldehyde + Reduced electron-transferring flavoprotein (R01588, EC 1.5.8.1). Catalysed by dimethylamine/trimethylamine dehydrogenase: stcD (RSPO_m01017).
  Trimethylamine <=> Dimethylamine. Trimethylamine + H2O + Electron-transferring flavoprotein <=> Dimethylamine + Formaldehyde + Reduced electron-transferring flavoprotein (R02511, EC 1.5.8.2). Catalysed by dimethylamine/trimethylamine dehydrogenase: stcD.
  D-Galacturonate <=> D-Galactaro-1,5-lactone. D-Galacturonate + NAD+ <=> D-Galactaro-1,5-lactone + NADH + H+ (R10841, EC 1.1.1.203). Catalysed by uronate dehydrogenase: wcaG (RSPO_m01149).
  Molybdoenzyme molybdenum cofactor <=> Guanylyl molybdenum cofactor. Molybdoenzyme molybdenum cofactor + GTP <=> Guanylyl molybdenum cofactor + Diphosphate (R11581, EC 2.7.7.77). Catalysed by molybdenum cofactor guanylyltransferase: mobA (RSPO_c02330).
  Molybdoenzyme molybdenum cofactor <=> Cytidylyl molybdenum cofactor. Molybdoenzyme molybdenum cofactor + CTP <=> Cytidylyl molybdenum cofactor + Diphosphate (R11582, EC 2.7.7.76). Catalysed by molybdenum cofactor cytidylyltransferase: RSPO_m01492.
  Dopamine <=> 3,4-Dihydroxyphenylacetaldehyde. Dopamine + H2O + Oxygen <=> 3,4-Dihydroxyphenylacetaldehyde + Ammonia + Hydrogen peroxide (R04300, EC 1.4.3.21). Catalysed by primary-amine oxidase: tynA.
  5-Oxoproline <=> L-Glutamate. ATP + 5-Oxoproline + 2 H2O <=> ADP + Orthophosphate + L-Glutamate (R00251, EC 3.5.2.9). Catalysed by 5-oxoprolinase (ATP-hydrolysing) subunit A: RSPO_c01268; 5-oxoprolinase (ATP-hydrolysing) subunit B: dur1 (RSPO_c01266); 5-oxoprolinase (ATP-hydrolysing) subunit C: RSPO_c01267.
  Propanoate <=> Propanoyl-CoA. ATP + Propanoate + CoA <=> AMP + Diphosphate + Propanoyl-CoA (R00925, EC 6.2.1.1, 6.2.1.17). Catalysed by acetyl-CoA synthetase: acsA, RSPO_m00730; propionyl-CoA synthetase: prpE (RSPO_c01567).
  Propanoate <=> Propanoyl-CoA. Acetyl-CoA + Propanoate <=> Acetate + Propanoyl-CoA (R00928, EC 2.8.3.1). Catalysed by propionate CoA-transferase: mdcA.
  Propanoate <=> Propanoyl phosphate. ATP + Propanoate <=> ADP + Propanoyl phosphate (R01353, EC 2.7.2.1). Catalysed by acetate kinase: ackA.
  myo-Inositol 4-phosphate <=> myo-Inositol. myo-Inositol 4-phosphate + H2O <=> myo-Inositol + Orthophosphate (R01186, EC 3.1.3.25). Catalysed by myo-inositol-1(or 4)-monophosphatase: suhB.
  4-Aminobutyraldehyde <=> 4-Aminobutanoate. 4-Aminobutyraldehyde + NADP+ + H2O <=> 4-Aminobutanoate + NADPH + H+ (R01986, EC 1.2.1.3). Catalysed by aldehyde dehydrogenase (NAD+): gabD, betB.
  4-Aminobutyraldehyde <=> 4-Aminobutanoate. 4-Aminobutyraldehyde + NAD+ + H2O <=> 4-Aminobutanoate + NADH + H+ (R02549, EC 1.2.1.3). Catalysed by aldehyde dehydrogenase (NAD+): gabD, betB.
  N-Methylputrescine <=> 1-Methylpyrrolinium. N-Methylputrescine + Oxygen + H+ <=> 1-Methylpyrrolinium + Hydrogen peroxide + Ammonia (R04027, EC 1.4.3.21). Catalysed by primary-amine oxidase: tynA.
  5-Hydroxy-N-formylkynurenine <=> 5-Hydroxykynurenine. 5-Hydroxy-N-formylkynurenine + H2O <=> 5-Hydroxykynurenine + Formate (R04911, EC 3.5.1.9). Catalysed by arylformamidase: kynB.
  3,4-Dihydroxymandelaldehyde <=> 3,4-Dihydroxyphenylethyleneglycol. 3,4-Dihydroxyphenylethyleneglycol + NAD+ <=> 3,4-Dihydroxymandelaldehyde + NADH + H+ (R04880, EC 1.1.1.1). Catalysed by alcohol dehydrogenase: adhA; S-(hydroxymethyl)glutathione dehydrogenase / alcohol dehydrogenase: adhC2; alcohol dehydrogenase, propanol-preferring: RSPO_c00351, RSPO_c01555.
  Creatinine <=> N-Methylhydantoin. Creatinine + H2O <=> N-Methylhydantoin + Ammonia (R02922, EC 3.5.4.21). Catalysed by cytosine/creatinine deaminase: codA.
  L-Glutamate 5-semialdehyde <=> L-Glutamate. L-Glutamate 5-semialdehyde + NAD+ + H2O <=> L-Glutamate + NADH + H+ (R00245, EC 1.2.1.88). Catalysed by RHH-type transcriptional regulator, proline utilization regulon repressor / proline dehydrogenase / delta 1-pyrroline-5-carboxylate dehydrogenase: putA.
  Parapyruvate <=> Pyruvate. Parapyruvate <=> 2 Pyruvate (R00008, EC 4.1.3.17). Catalysed by 4-hydroxy-4-methyl-2-oxoglutarate aldolase: RSPO_m00775.
  Raffinose <=> Melibiose. Raffinose + H2O <=> Melibiose + D-Fructose (R02410, EC 3.2.1.26). Catalysed by beta-fructofuranosidase: scrB.
  Stachyose <=> D-Gal alpha 1->6D-Gal alpha 1->6D-Glucose. Stachyose + H2O <=> D-Gal alpha 1->6D-Gal alpha 1->6D-Glucose + D-Fructose (R03635, EC 3.2.1.26). Catalysed by beta-fructofuranosidase: scrB.
  sn-Glycerol 3-phosphate <=> Glycerone phosphate. sn-Glycerol 3-phosphate + NAD+ <=> Glycerone phosphate + NADH + H+ (R00842, EC 1.1.1.94). Catalysed by glycerol-3-phosphate dehydrogenase (NAD(P)+): gpsA (RSPO_c03047).
  sn-Glycerol 3-phosphate <=> Glycerone phosphate. sn-Glycerol 3-phosphate + NADP+ <=> Glycerone phosphate + NADPH + H+ (R00844, EC 1.1.1.94). Catalysed by glycerol-3-phosphate dehydrogenase (NAD(P)+): gpsA.
  sn-Glycerol 3-phosphate <=> Glycerol. ATP + Glycerol <=> ADP + sn-Glycerol 3-phosphate (R00847, EC 2.7.1.30). Catalysed by glycerol kinase: glpK (RSPO_c00444).
  sn-Glycerol 3-phosphate <=> Glycerone phosphate. sn-Glycerol 3-phosphate + FAD <=> Glycerone phosphate + FADH2 (R00848, EC 1.1.5.3). Catalysed by glycerol-3-phosphate dehydrogenase: glpD (RSPO_c00451).
  sn-Glycerol 3-phosphate <=> 1-Acyl-sn-glycerol 3-phosphate. Acyl phosphate + sn-Glycerol 3-phosphate <=> 1-Acyl-sn-glycerol 3-phosphate + Orthophosphate (R12241, EC 2.3.1.275). Catalysed by acyl phosphate:glycerol-3-phosphate acyltransferase: plsY (RSPO_c00905).
  1,2-Diacyl-sn-glycerol <=> Phosphatidate. ATP + 1,2-Diacyl-sn-glycerol <=> ADP + Phosphatidate (R02240, EC 2.7.1.107). Catalysed by diacylglycerol kinase (ATP): dgkA (RSPO_c01347).
  1-Aminocyclopropane-1-carboxylate <=> 2-Oxobutanoate. 1-Aminocyclopropane-1-carboxylate + H2O <=> 2-Oxobutanoate + Ammonia (R00997, EC 3.5.99.7). Catalysed by 1-aminocyclopropane-1-carboxylate deaminase: acdS (RSPO_m00987).
  Pectate <=> D-Galacturonate. Pectate + H2O <=> D-Galacturonate + Pectate (R01982, EC 3.2.1.15). Catalysed by polygalacturonase: pglA.
  Ethanolamine <=> Acetaldehyde. Ethanolamine <=> Acetaldehyde + Ammonia (R00749, EC 4.3.1.7). Catalysed by ethanolamine ammonia-lyase large subunit: eutB (RSPO_c00355); ethanolamine ammonia-lyase small subunit: eutC (RSPO_c00356).
  CDP-diacylglycerol <=> Phosphatidylglycerophosphate. CDP-diacylglycerol + sn-Glycerol 3-phosphate <=> CMP + Phosphatidylglycerophosphate (R01801, EC 2.7.8.5). Catalysed by CDP-diacylglycerol---glycerol-3-phosphate 3-phosphatidyltransferase: pgsA (RSPO_c02294).
  Phosphatidylglycerophosphate <=> Phosphatidylglycerol. Phosphatidylglycerophosphate + H2O <=> Phosphatidylglycerol + Orthophosphate (R02029, EC 3.1.3.27). Catalysed by phosphatidylglycerophosphatase A: pgpA (RSPO_c00740).
  Cardiolipin <=> Phosphatidylglycerol. 2 Phosphatidylglycerol <=> Cardiolipin + Glycerol (R07390, EC 2.7.8.-). Catalysed by cardiolipin synthase A/B: cls (RSPO_c02924), cls (RSPO_m00806).
  D-Glucose 6-phosphate <=> D-Glucose. ATP + D-Glucose <=> ADP + D-Glucose 6-phosphate (R00299, EC 2.7.1.2). Catalysed by glucokinase: glk.
  D-Glucose 6-phosphate <=> D-Fructose 6-phosphate (R00771, EC 5.3.1.9). Catalysed by glucose-6-phosphate isomerase: pgi.
  D-Ornithine <=> 5-Amino-2-oxopentanoic acid. D-Ornithine + 2-Oxo acid <=> 5-Amino-2-oxopentanoic acid + D-Amino acid (R02459, EC 2.6.1.21). Catalysed by D-alanine transaminase: ilvE.
  Glutathione <=> Cys-Gly. Glutathione + H2O <=> Cys-Gly + L-Glutamate (R00494, EC 3.4.19.13). Catalysed by gamma-glutamyltranspeptidase / glutathione hydrolase: ggt (RSPO_c00583), ggt1 (RSPO_c00954), ggt1 (RSPO_m00282).
  Cys-Gly <=> Glycine + L-Cysteine. Cys-Gly + H2O <=> L-Cysteine + Glycine (R00899, EC 3.4.11.1, 3.4.11.2). Catalysed by leucyl aminopeptidase: pepA (RSPO_c01036); aminopeptidase N: pepN (RSPO_c01310), pepN (RSPO_m00372).
  Glutathione <=> (5-L-Glutamyl)-L-amino acid. Glutathione + L-Amino acid <=> Cys-Gly + (5-L-Glutamyl)-L-amino acid (R01262, EC 2.3.2.2). Catalysed by gamma-glutamyltranspeptidase / glutathione hydrolase: ggt, ggt1.
  Glutathione <=> R-S-Glutathione. RX + Glutathione <=> Halide + R-S-Glutathione (R03522, EC 2.5.1.18). Catalysed by glutathione S-transferase: RSPO_c00135, RSPO_c00426, RSPO_c00782, RSPO_c01423, gstA (RSPO_c01831), RSPO_c02379, RSPO_c02387, RSPO_c02549, RSPO_c02754, RSPO_c03271.
  R-S-Glutathione <=> R-S-Cysteinylglycine. R-S-Glutathione + H2O <=> R-S-Cysteinylglycine + L-Glutamate (R03916, EC 2.3.2.2). Catalysed by gamma-glutamyltranspeptidase / glutathione hydrolase: ggt, ggt1.
  R-S-Cysteinylglycine <=> S-Substituted L-cysteine. R-S-Cysteinylglycine + H2O <=> S-Substituted L-cysteine + Glycine (R04951, EC 3.4.11.1, 3.4.11.2). Catalysed by leucyl aminopeptidase: pepA; aminopeptidase N: pepN.
  Glutathione disulfide <=> Glutathione. 2 Glutathione + NADP+ <=> Glutathione disulfide + NADPH + H+ (R00115, EC 1.8.1.7). Catalysed by glutathione reductase (NADPH): lpd (RSPO_c03351).
  Glutathione <=> 5-Oxoproline + Cys-Gly. Glutathione <=> Cys-Gly + 5-Oxoproline (R11861, EC 4.3.2.7). Catalysed by glutathione-specific gamma-glutamylcyclotransferase: chaC (RSPO_c02584).
  Glutathione disulfide <=> Glutathione. Hydrogen peroxide + 2 Glutathione <=> Glutathione disulfide + 2 H2O (R00274, EC 1.11.1.9). Catalysed by glutathione peroxidase: btuE (RSPO_c00825), RSPO_c03097.
  Glutathione disulfide <=> Glutathione. 2 Glutathione + ROOH <=> Glutathione disulfide + H2O + ROH (R12578, EC 1.11.1.27). Catalysed by glutaredoxin/glutathione-dependent peroxiredoxin: ahp1 (RSPO_c00670).
  Nitroalkane <=> Nitrite. Ethylnitronate + Oxygen + Reduced FMN <=> Acetaldehyde + Nitrite + FMN + H2O (R00025, EC 1.13.12.16). Catalysed by nitronate monooxygenase: 2-nitropropane dioxygenase (RSPO_c03154), RSPO_c03252, RSPO_m01507, RSPO_m01517.
  Peptide <=> L-Proline. Peptide + H2O <=> L-Proline + Peptide (R00135, EC 3.4.11.5). Catalysed by proline iminopeptidase: pip (RSPO_m00191).
  (R)-Malate <=> Pyruvate. (R)-Malate + NAD+ <=> Pyruvate + CO2 + NADH + H+ (R00215, EC 1.1.1.83). Catalysed by tartrate dehydrogenase/decarboxylase / D-malate dehydrogenase: ttuC2 (RSPO_m00572), ttuC (RSPO_m01314), RSPO_m01602.
  4-Carboxy-4-hydroxy-2-oxoadipate <=> Oxaloacetate. 4-Carboxy-4-hydroxy-2-oxoadipate <=> Oxaloacetate + Pyruvate (R00350, EC 4.1.3.17). Catalysed by 4-hydroxy-4-methyl-2-oxoglutarate aldolase: RSPO_m00775.
  4-Hydroxy-2-oxoglutarate <=> Glyoxylate. 4-Hydroxy-2-oxoglutarate <=> Pyruvate + Glyoxylate (R00470, EC 4.1.3.42). Catalysed by 2-dehydro-3-deoxyphosphogluconate aldolase / (4S)-4-hydroxy-2-oxoglutarate aldolase: eda.
  L-Asparagine <=> L-Aspartate. L-Asparagine + H2O <=> L-Aspartate + Ammonia (R00485, EC 3.5.1.1). Catalysed by L-asparaginase: ansB (RSPO_c02051); L-asparaginase / beta-aspartyl-peptidase: iaaA (RSPO_c01979).
  ITP <=> IMP. ITP + H2O <=> IMP + Diphosphate (R00720, EC 3.6.1.66). Catalysed by XTP/dITP diphosphohydrolase: rdgB.
  ITP <=> IDP. ATP + IDP <=> ADP + ITP (R00722, EC 2.7.4.6). Catalysed by nucleoside-diphosphate kinase: ndk.
  Ethanol <=> Acetaldehyde. Ethanol + NAD+ <=> Acetaldehyde + NADH + H+ (R00754, EC 1.1.1.1). Catalysed by alcohol dehydrogenase: adhA; S-(hydroxymethyl)glutathione dehydrogenase / alcohol dehydrogenase: adhC2; alcohol dehydrogenase, propanol-preferring: RSPO_c00351, RSPO_c01555.
  D-Ribose <=> D-Ribose 5-phosphate. ATP + D-Ribose <=> ADP + D-Ribose 5-phosphate (R01051, EC 2.7.1.15). Catalysed by ribokinase: rbsK (RSPO_c02356).
  ADP-ribose <=> D-Ribose 5-phosphate. ADP-ribose + H2O <=> AMP + D-Ribose 5-phosphate (R01054, EC 3.6.1.13, 3.6.1.-). Catalysed by ADP-ribose diphosphatase: RSPO_c01387.
  O-Acetyl-L-homoserine <=> L-Homocysteine. O-Acetyl-L-homoserine + Hydrogen sulfide <=> L-Homocysteine + Acetate (R01287, EC 2.5.1.49). Catalysed by O-acetylhomoserine (thiol)-lyase: metY.
  Acyl-[acyl-carrier protein] <=> trans-2,3-Dehydroacyl-[acyl-carrier protein]. Acyl-[acyl-carrier protein] + NADP+ <=> trans-2,3-Dehydroacyl-[acyl-carrier protein] + NADPH + H+ (R01404, EC 1.3.1.10). Catalysed by enoyl-[acyl-carrier protein] reductase I: fabI.
  5-Methylcytosine <=> Thymine. 5-Methylcytosine + H2O <=> Thymine + Ammonia (R01411, EC 3.5.4.1). Catalysed by cytosine/creatinine deaminase: codA.

This pathway is Metabolic pathways - Ralstonia solanacearum Po82.
KEGG pathway rsn01100
